AGORA2 Bacillus cereus BAG5X12 1: Phenylpropanoid biosynthesis
Organism: Bacillus cereus BAG5X12 1
4 reactions and 2 genes.

reaction | equation | compartment | EC | gene rule | PMID
CALDHOR: Coniferyl aldehyde:NADP oxidoreductase | Coniferaldehyde + H2O + NADP+ <=> Ferulate + 2 H+ + NADPH | cytosol | - | WP_000547867.1 or IEG_RS02465 | -
CALDOR: Coniferyl aldehyde:NAD oxidoreductase | Coniferaldehyde + H2O + NAD+ <=> Ferulate + 2 H+ + NADH | cytosol | - | WP_000547867.1 or IEG_RS02465 | -
SALDOR: sinapoyl aldehyde:NADP oxidoreductase | H2O + NADP+ + Sinapaldehyde <=> 2 H+ + NADPH + Sinapate | cytosol | - | WP_000547867.1 or IEG_RS02465 | -
SPLALDOR: sinapoyl aldehyde:NAD oxidoreductase | H2O + NAD+ + Sinapaldehyde <=> 2 H+ + NADH + Sinapate | cytosol | - | IEG_RS02465 or WP_000547867.1 | -

Genes: WP_000547867.1, IEG_RS02465